Alanine, aspartate and glutamate metabolism - Treponema pallidum subsp. pertenue SamoaD
KEGG pathway tpm00250
Organism: Treponema pallidum subsp. pertenue SamoaD (Prokaryotes > Bacteria > Spirochaetota > Treponema)
Projected from a reference pathway through KEGG orthologs, so not all of it need apply to this organism.
Class: Metabolism > Amino acid metabolism

Reactions
- L-Glutamate <=> Ammonia + 2-Oxoglutarate. L-Glutamate + NADP+ + H2O <=> 2-Oxoglutarate + Ammonia + NADPH + H+ (R00248, EC 1.4.1.13). Catalysed by glutamate synthase (NADPH) small chain: gltD (TPESAMD_0735).
- L-Glutamine + 2-Oxoglutarate => L-Glutamate. 2 L-Glutamate + NADP+ <=> L-Glutamine + 2-Oxoglutarate + NADPH + H+ (R00114, EC 1.4.1.13). Catalysed by glutamate synthase (NADPH) small chain: gltD.
- L-Glutamine => D-Glucosamine 6-phosphate. L-Glutamine + D-Fructose 6-phosphate <=> L-Glutamate + D-Glucosamine 6-phosphate (R00768, EC 2.6.1.16). Catalysed by glutamine---fructose-6-phosphate transaminase (isomerizing): glmS (TPESAMD_0861).
- L-Aspartate <=> Oxaloacetate. L-Aspartate + 2-Oxoglutarate <=> Oxaloacetate + L-Glutamate (R00355, EC 2.6.1.1). Catalysed by aspartate aminotransferase: TPESAMD_0223.
- L-Aspartate => L-Asparagine. ATP + L-Aspartate + Ammonia <=> AMP + Diphosphate + L-Asparagine (R00483, EC 6.3.1.1). Catalysed by aspartate--ammonia ligase: asnA (TPESAMD_0556).
